NAD metabolism in Streptococcus pneumoniae GA08825
Subsystem of AGORA2 Streptococcus pneumoniae GA08825, a genome-scale metabolic model of Streptococcus pneumoniae GA08825, version 2.01. It holds 11 reactions and 9 genes.

- ATP + NAD+ → ADP + H+ + NADP+ in the cytosol. NAD Kinase (EC 2.7.1.23), encoded by CN82_RS08260. Rhea 18632; KEGG R00104; MetaNetX MNXR101882.
- dTTP + NAD+ → dTDP + H+ + NADP+ in the cytosol. NAD kinase (dTTP) (EC 2.7.1.23), encoded by CN82_RS08260. MetaNetX MNXR94325.
- 2 H+ + 5-Phospho-alpha-D-ribose 1-diphosphate + quinolinate(2-) → CO2 + Nicotinate D-ribonucleotide + Diphosphate in the cytosol. Nicotinate-Nucleotide Diphosphorylase (Carboxylating) (EC 2.4.2.19), encoded by 1069628.3.1919.peg. Rhea 12736; KEGG R03348; MetaNetX MNXR101980.
- ATP + H+ + Nicotinate D-ribonucleotide → Deamino-NAD+ + Diphosphate in the cytosol. Nicotinate-Nucleotide Adenylyltransferase (EC 2.7.7.1, 2.7.7.18), encoded by 1069628.3.1640_4.peg. Rhea 22863; KEGG R03005; MetaNetX MNXR101978.
- ATP + Deamino-NAD+ + Ammonium → AMP + H+ + NAD+ + Diphosphate in the cytosol. NAD synthase (nh3) (EC 6.3.1.5, 6.3.5.1), encoded by 1069628.3.1308.peg. Rhea 21191; KEGG R00189; MetaNetX MNXR101897.
- 5,6-Dimethylbenzimidazole + Nicotinate D-ribonucleotide → N1-(5-Phospho-alpha-D-ribosyl)-5,6-dimethylbenzimidazole + H+ + Nicotinate in the cytosol. Nicotinate-nucleotide dimethylbenzimidazole phosphoribosyltransferase (EC 2.4.2.21), no gene assigned. MetaNetX MNXR3837.
- H+ + Nicotinate + 5-Phospho-alpha-D-ribose 1-diphosphate → Nicotinate D-ribonucleotide + Diphosphate in the cytosol. NAPRTase (EC 2.4.2.11), encoded by CN82_RS09430. MetaNetX MNXR101910.
- H+ + Nicotinate + alpha-D-Ribose 1-phosphate ⇌ Nicotinate D-ribonucleoside + phosphate in the cytosol. nucleotide phosphatase (EC 2.4.2.1), encoded by CN82_RS06955 or CN82_RS06975. MetaNetX MNXR3856.
- Hydrogen peroxide + H+ + NADH → 2 H2O + NAD+ in the cytosol. NADH peroxidase, encoded by CN82_RS09635.
- phosphate + N-Ribosylnicotinamide ⇌ H+ + Nicotinamide + alpha-D-Ribose 1-phosphate in the cytosol. Purine-Nucleoside Phosphorylase (EC 2.4.2.-, 2.4.2.1), encoded by (CN82_RS06975 or CN82_RS06955) or CN82_RS06955. KEGG R02294; MetaNetX MNXR103048.
- H2O + Nicotinamide → Nicotinate + Ammonium in the cytosol. nicotinamidase (EC 3.5.1.19), encoded by CN82_RS10180. MetaNetX MNXR83458.